# Cardiolipin Biosynthesis CL(18:2(9Z,12Z)/20:5(5Z,8Z,11Z,14Z,17Z)/20:3(11Z,14Z,17Z)/20:3(11Z,14Z,17Z)) (SMP0658485)

Organism: Rattus norvegicus
Category: Metabolite Pathway / Metabolic

## Description
Cardiolipin (CL) is an important component of the inner mitochondrial membrane where it constitutes about 20% of the total lipid composition. It is essential for the optimal function of numerous enzymes that are involved in mitochondrial energy metabolism (Wikipedia). Cardiolipin biosynthesis occurs mainly in the mitochondria, but there also exists an alternative synthesis route for CDP-diacylglycerol that takes place in the endoplasmic reticulum. This second route may supplement this pathway. All membrane-localized enzymes are coloured dark green in the image. First, dihydroxyacetone phosphate (or glycerone phosphate) from glycolysis is used by the cytosolic enzyme glycerol-3-phosphate dehydrogenase [NAD(+)] to synthesize sn-glycerol 3-phosphate. Second, the mitochondrial outer membrane enzyme glycerol-3-phosphate acyltransferase esterifies an acyl-group to the sn-1 position of sn-glycerol 3-phosphate to form 1-acyl-sn-glycerol 3-phosphate (lysophosphatidic acid or LPA). Third, the enzyme 1-acyl-sn-glycerol-3-phosphate acyltransferase converts LPA into phosphatidic acid (PA or 1,2-diacyl-sn-glycerol 3-phosphate) by esterifying an acyl-group to the sn-2 position of the glycerol backbone. PA is then transferred to the inner mitochondrial membrane to continue cardiolipin synthesis. Fourth, magnesium-dependent phosphatidate cytidylyltransferase catalyzes the conversion of PA into CDP-diacylglycerol. Fifth, CDP-diacylglycerol--glycerol-3-phosphate 3-phosphatidyltransferase synthesizes phosphatidylglycerophosphate (PGP). Sixth, phosphatidylglycerophosphatase and protein-tyrosine phosphatase dephosphorylates PGP to form phosphatidylglycerol (PG). Last, cardiolipin synthase catalyzes the synthesis of cardiolipin by transferring a phosphatidyl group from a second CDP-diacylglycerol to PG. It requires a divalent metal cation cofactor.

## References
PMID 15057822, PMID 22673903, PMID 15489334, PMID 15632090